Peptide metabolism in Streptococcus agalactiae GB00092
Subsystem of AGORA2 Streptococcus agalactiae GB00092, a genome-scale metabolic model of Streptococcus agalactiae GB00092, version 2.01. It holds 18 reactions and 2 genes.

reaction | equation | compartment | EC | gene rule | PMID
Hydrolysis of L-alanyl-L-aspartate | L-alanyl-L-aspartate + Water ⇌ L-alanine + L-aspartate | cytosol | 3.4.11.23 | QOR44_RS04050 or SAG0309_RS116930 | -
Hydrolysis of L-alanyl-L-glutamine | L-alanyl-L-glutamine + Water ⇌ L-alanine + L-glutamine | cytosol | 3.4.11.23 | SAG0309_RS116930 or QOR44_RS04050 | -
Hydrolysis of L-alanyl-L-glutamate | L-alanyl-L-glutamate + Water ⇌ L-alanine + L-glutamate | cytosol | 3.4.11.23 | SAG0309_RS116930 or QOR44_RS04050 | -
Hydrolysis of L-alanylglycine | L-alanylglycine + Water ⇌ L-alanine + Glycine | cytosol | 3.4.11.23 | SAG0309_RS116930 or QOR44_RS04050 | -
Hydrolysis of L-alanyl-L-histidine | L-alanyl-L-histidine + Water ⇌ L-alanine + L-histidine | cytosol | 3.4.11.23 | QOR44_RS04050 or SAG0309_RS116930 | -
Hydrolysis of L-alanyl-L-leucine | L-alanyl-L-leucine + Water ⇌ L-alanine + L-leucine | cytosol | 3.4.11.23 | SAG0309_RS116930 or QOR44_RS04050 | -
Hydrolysis of L-alanyl-L-threonine | L-alanyl-L-threonine + Water ⇌ L-alanine + L-threonine | cytosol | 3.4.11.23 | SAG0309_RS116930 or QOR44_RS04050 | -
Hydrolysis of L-methionyl-L-alanine | Water + L-methionyl-L-alanine ⇌ L-alanine + L-methionine | cytosol | 3.4.11.23 | QOR44_RS04050 or SAG0309_RS116930 | -
Hydrolysis of Glycyl-L-methionine | Glycyl-L-methionine + Water ⇌ Glycine + L-methionine | cytosol | 3.4.11.23 | SAG0309_RS116930 or QOR44_RS04050 | -
Hydrolysis of Glycyl-L-asparagine | Glycyl-L-asparagine + Water ⇌ L-asparagine + Glycine | cytosol | 3.4.11.23 | QOR44_RS04050 or SAG0309_RS116930 | -
Hydrolysis of Glycyl-L-aspartate | Glycyl-L-aspartate + Water ⇌ L-aspartate + Glycine | cytosol | 3.4.11.23 | SAG0309_RS116930 or QOR44_RS04050 | -
Hydrolysis of Glycyl-L-glutamine | Glycyl-L-glutamine + Water ⇌ L-glutamine + Glycine | cytosol | 3.4.11.23 | QOR44_RS04050 or SAG0309_RS116930 | -
Hydrolysis of Glycyl-L-glutamate | Glycyl-L-glutamate + Water ⇌ L-glutamate + Glycine | cytosol | 3.4.11.23 | QOR44_RS04050 or SAG0309_RS116930 | -
Hydrolysis of Glycylleucine | Glycylleucine + Water ⇌ Glycine + L-leucine | cytosol | 3.4.11.2 | SAG0309_RS116930 or QOR44_RS04050 | -
Hydrolysis of Glycylphenylalanine | Glycylphenylalanine + Water ⇌ Glycine + L-phenylalanine | cytosol | 3.4.11.2 | QOR44_RS04050 or SAG0309_RS116930 | -
Hydrolysis of Prolylglycine | Glycylproline + Water ⇌ Glycine + L-proline | cytosol | 3.4.13.18 | SAG0309_RS116930 or QOR44_RS04050 | -
Hydrolysis of Glycyl-L-tyrosine | Glycyl-L-tyrosine + Water ⇌ Glycine + L-tyrosine | cytosol | 3.4.11.23 | QOR44_RS04050 or SAG0309_RS116930 | -
Gly-Cys aminopeptidase | Gly-Cys + Water → L-cysteine + Glycine | cytosol | - | SAG0309_RS116930 or QOR44_RS04050 | -